One subsystem of Gut microbiome atlas model msp_0582, a genome-scale metabolic model of [Clostridium] sp. CAG:632 (metagenomic species pangenome msp_0582): 12 reactions.
The model file names no subsystems; reactions are grouped by the subsystem or pathway that their identifiers have in BiGG, VMH, KEGG or MetaCyc, so a group may be only a fragment of its pathway.

reaction | equation | compartment | EC | gene rule | PMID
ATP:NAD+ 2'-phosphotransferase | ATP + NAD → NADP + ADP | cytosol | 2.7.1.23 | - | -
ATP:nicotinamide-nucleotide adenylyltransferase | ATP + Nicotinamide ribonucleotide ⇌ NAD + PPi | cytosol | 2.7.7.1, 2.7.7.18 | - | -
2,3-Dimethylmalate pyruvate-lyase | 2,3-Dimethylmalate → Pyruvate + Propionate | cytosol | 4.1.3.32 | - | -
Nicotinamide-D-ribonucleotide amidohydrolase | H2O + Nicotinamide ribonucleotide → NH3 + Nicotinate ribonucleotide | cytosol | 3.5.1.42 | - | -
Nicotinate D-ribonucleotide:pyrophosphate phosphoribosyltransferase | PPi + Nicotinate ribonucleotide ⇌ H+ + PRPP + Niacin | cytosol | 2.4.2.11 | - | -
Nicotinate D-ribonucleoside:orthophosphate ribosyltransferase | Phosphate + Nicotinate D-ribonucleoside ⇌ Niacin + Ribose 1-phosphate | cytosol | 2.4.2.1 | - | -
N-Ribosylnicotinamide:orthophosphate ribosyltransferase | Phosphate + N-Ribosylnicotinamide ⇌ Nicotinamide + Ribose 1-phosphate | cytosol | 2.4.2.1 | - | -
ATP:nicotinamide-nucleotide adenylyltransferase | ATP + Nicotinate ribonucleotide ⇌ PPi + Deamido-NAD | cytosol | 2.7.7.1, 2.7.7.18 | - | -
Deamido-NAD+:L-glutamine amido-ligase (AMP-forming) | H2O + ATP + L-Glutamine + Deamido-NAD → NAD + PPi + AMP + L-Glutamate | cytosol | 6.3.5.1 | - | -
Nicotinate D-ribonucleotide phosphohydrolase | H2O + Nicotinate ribonucleotide → Phosphate + H+ + Nicotinate D-ribonucleoside | cytosol | 3.1.3.5 | - | -
Nicotinamide ribonucleotide phosphohydrolase | H2O + Nicotinamide ribonucleotide → Phosphate + H+ + N-Ribosylnicotinamide | cytosol | 3.1.3.5 | - | -
2,3-Dimethylmalate hydro-lyase | 2,3-Dimethylmalate ⇌ H2O + Dimethylmaleic acid | cytosol | 4.2.1.85 | - | -

Subsystem: Nicotinate and nicotinamide metabolism